A KEGG organism pathway
Organism: Prochlorococcus marinus subsp. marinus CCMP1375 (Prokaryotes > Bacteria > Cyanobacteriota > Prochlorococcus)
Projected from a reference pathway through KEGG orthologs, so not all of it need apply to this organism.

Reaction sequence 1 (genes listed for only part of it):
1. Chorismate <=> Isochorismate (R01717, EC 5.4.4.2). Catalysed by menaquinone-specific isochorismate synthase: menF (Pro_0202).
2. Isochorismate => 2-Succinyl-5-enolpyruvyl-6-hydroxy-3-cyclohexene-1-carboxylate. Isochorismate + 2-Oxoglutarate <=> 2-Succinyl-5-enolpyruvyl-6-hydroxy-3-cyclohexene-1-carboxylate + CO2 (R08165, EC 2.2.1.9). Catalysed by 2-succinyl-5-enolpyruvyl-6-hydroxy-3-cyclohexene-1-carboxylate synthase: menD (Pro_1054).
3. 2-Succinyl-5-enolpyruvyl-6-hydroxy-3-cyclohexene-1-carboxylate => (1R,6R)-6-Hydroxy-2-succinylcyclohexa-2,4-diene-1-carboxylate. Reaction R08166. No gene is listed for this step.
4. (1R,6R)-6-Hydroxy-2-succinylcyclohexa-2,4-diene-1-carboxylate => 2-Succinylbenzoate. 2-Succinylbenzoate + H2O <=> (1R,6R)-6-Hydroxy-2-succinylcyclohexa-2,4-diene-1-carboxylate (R04031, EC 4.2.1.113). Catalysed by o-succinylbenzoate synthase: menC (Pro_0200).
5. 2-Succinylbenzoate => 2-Succinylbenzoyl-CoA. ATP + 2-Succinylbenzoate + CoA <=> AMP + Diphosphate + 2-Succinylbenzoyl-CoA (R04030, EC 6.2.1.26). Catalysed by o-succinylbenzoate---CoA ligase: menE (Pro_0199).
6. 2-Succinylbenzoyl-CoA <=> 1,4-Dihydroxy-2-naphthoyl-CoA. 2-Succinylbenzoyl-CoA <=> 1,4-Dihydroxy-2-naphthoyl-CoA + H2O (R07263, EC 4.1.3.36). Catalysed by naphthoate synthase: menB (Pro_1053).
7. 1,4-Dihydroxy-2-naphthoyl-CoA => 1,4-Dihydroxy-2-naphthoate. 1,4-Dihydroxy-2-naphthoyl-CoA + H2O <=> 1,4-Dihydroxy-2-naphthoate + CoA (R07262, EC 3.1.2.28). Catalysed by 1,4-dihydroxy-2-naphthoyl-CoA hydrolase: fcbC (Pro_0198).
8. 1,4-Dihydroxy-2-naphthoate => 2-Carboxy-1,4-naphthoquinone. Reaction R12254. No gene is listed for this step.
9. 2-Carboxy-1,4-naphthoquinone + Phytyl diphosphate => 2-Phytyl-1,4-naphthoquinone. Phytyl diphosphate + 2-Carboxy-1,4-naphthoquinone <=> 2-Phytyl-1,4-naphthoquinone + Diphosphate + CO2 (R12255, EC 2.5.1.130). Catalysed by 2-carboxy-1,4-naphthoquinone phytyltransferase: menA (Pro_0201).
10. 2-Phytyl-1,4-naphthoquinone => Demethylphylloquinol. 2-Phytyl-1,4-naphthoquinone + NADPH + H+ <=> Demethylphylloquinol + NADP+ (R11061, EC 1.6.5.12). Catalysed by demethylphylloquinone reductase: ndh (Pro_0096).
11. Demethylphylloquinol => Phylloquinol. Demethylphylloquinol + S-Adenosyl-L-methionine <=> Phylloquinol + S-Adenosyl-L-homocysteine (R04994, EC 2.1.1.329). Catalysed by demethylphylloquinol methyltransferase: ubiE_menG (Pro_0427).

Further reactions:
  2-Methyl-6-phytylquinol => 2,3-Dimethyl-5-phytylquinol. 2-Methyl-6-phytylquinol + S-Adenosyl-L-methionine <=> 2,3-Dimethyl-5-phytylquinol + S-Adenosyl-L-homocysteine (R07501, EC 2.1.1.295). Catalysed by MPBQ/MSBQ methyltransferase: Pro_1661.
  6-Geranylgeranyl-2-methylbenzene-1,4-diol => 6-Geranylgeranyl-2,3-dimethylbenzene-1,4-diol. S-Adenosyl-L-methionine + 6-Geranylgeranyl-2-methylbenzene-1,4-diol <=> S-Adenosyl-L-homocysteine + 6-Geranylgeranyl-2,3-dimethylbenzene-1,4-diol (R10710, EC 2.1.1.295). Catalysed by MPBQ/MSBQ methyltransferase: Pro_1661.
  4-Hydroxybenzoate + all-trans-Polyprenyl diphosphate => 4-Hydroxy-3-polyprenylbenzoate. all-trans-Polyprenyl diphosphate + 4-Hydroxybenzoate <=> 4-Hydroxy-3-polyprenylbenzoate + Diphosphate (R05000, EC 2.5.1.39). Catalysed by 4-hydroxybenzoate polyprenyltransferase: ubiA (Pro_0455).
  Chorismate <=> 4-Hydroxybenzoate. 4-Hydroxybenzoate + Pyruvate <=> Chorismate (R01302, EC 4.1.3.40). Catalysed by chorismate lyase: ubiC (Pro_1837).
  4-Hydroxy-3-polyprenylbenzoate => 2-Polyprenylphenol. 2-Polyprenylphenol + CO2 <=> 4-Hydroxy-3-polyprenylbenzoate (R04985, EC 4.1.1.98). Catalysed by 4-hydroxy-3-polyprenylbenzoate decarboxylase: ubiD (Pro_1047); flavin prenyltransferase: ubiX (Pro_0989).
  2-Polyprenyl-6-methoxyphenol => 2-Methoxy-6-all-trans-polyprenyl-1,4-benzoquinol. 2-Polyprenyl-6-methoxyphenol + Oxygen <=> 2-Methoxy-6-all-trans-polyprenyl-1,4-benzoquinol + H2O (R12658, EC 1.14.13.-). Catalysed by 2-octaprenyl-6-methoxyphenol hydroxylase: ubiH (Pro_0906).
  2-Methyl-6-solanyl-1,4-benzoquinol => Plastoquinol-9. S-Adenosyl-L-methionine + 2-Methyl-6-solanyl-1,4-benzoquinol <=> S-Adenosyl-L-homocysteine + Plastoquinol-9 (R10709, EC 2.1.1.295). Catalysed by MPBQ/MSBQ methyltransferase: Pro_1661.
  2-Polyprenyl-6-methoxyphenol + Oxygen <=> 2-Polyprenyl-6-methoxy-1,4-benzoquinone + H2O (R08773, EC 1.14.13.-). Catalysed by 2-octaprenyl-6-methoxyphenol hydroxylase: ubiH.

This pathway is Ubiquinone and other terpenoid-quinone biosynthesis - Prochlorococcus marinus subsp. marinus CCMP1375.
KEGG pathway pma00130
Class: Metabolism > Metabolism of cofactors and vitamins

Ubiquinone (UQ), also called coenzyme Q, and plastoquinone (PQ) are electron carriers in oxidative phosphorylation and photosynthesis, respectively. The quinoid nucleus of ubiquinone is derived from the shikimate pathway; 4-hydroxybenzoate is directly formed from chorismate in bacteria, while it can be formed from either chorismate or tyrosine in yeast. The following biosynthesis of terpenoid moiety involves reactions of prenylation, decarboxylation, and three hydroxylations alternating with three methylations. The order of these reactions are somewhat different between bacteria and yeast. Phylloquinone (vitamin K1), menaquinone (vitamin K2), and tocopherol (vitamin E) are fat-soluble vitamins. Phylloquinone is a compound present in all photosynthetic plants serving as a cofactor for photosystem I-mediated electron transport. Menaquinone is an obligatory component of the electron-transfer pathway in bacteria.
